Lactobacillus paracasei subsp. paracasei Lpp17 (Tjmoutinho/Lactobacillus): Glycine, serine and threonine metabolism
Organism: Lacticaseibacillus paracasei subsp. paracasei Lpp17
21 reactions and 24 genes.
The model file names no subsystems; reactions are grouped by the subsystem or pathway that their identifiers have in BiGG, VMH, KEGG or MetaCyc, so a group may be only a fragment of its pathway.

reaction | equation | compartment | EC | gene rule | PMID
ATP:L-aspartate 4-phosphotransferase | ATP + L-Aspartate <=> ADP + 4-Phospho-L-aspartate | cytosol | 2.7.2.4 | 1256220_._3_._peg_._296 or 1256220_._3_._peg_._972 | -
L-Aspartate-4-semialdehyde:NADP+ oxidoreductase (phosphorylating) | NADPH + H+ + 4-Phospho-L-aspartate => NADP + Phosphate + L-Aspartate4-semialdehyde | cytosol | 1.2.1.11 | 1256220_._3_._peg_._974 or 1256220_._3_._peg_._974 | -
L-Homoserine:NAD+ oxidoreductase | NAD + L-Homoserine <=> NADH + H+ + L-Aspartate4-semialdehyde | cytosol | 1.1.1.3 | 1256220_._3_._peg_._295 or 1256220_._3_._peg_._295 | -
L-Homoserine:NADP+ oxidoreductase | NADP + L-Homoserine <=> NADPH + H+ + L-Aspartate4-semialdehyde | cytosol | 1.1.1.3 | 1256220_._3_._peg_._295 or 1256220_._3_._peg_._295 | -
ATP:(R)-glycerate 3-phosphotransferase | ATP + Glycerate <=> ADP + H+ + 3-Phosphoglycerate | cytosol | 2.7.1.31 | 1256220_._3_._peg_._161 | -
3-Phospho-D-glycerate:NAD+ 2-oxidoreductase | NAD + 3-Phosphoglycerate <=> NADH + H+ + 3-Phosphonooxypyruvate | cytosol | 1.1.1.95 | 1256220_._3_._peg_._1339 or 1256220_._3_._peg_._2778 | -
D-Glycerate:NADP+ 2-oxidoreductase | NADP + Glycerate <=> NADPH + H+ + Hydroxypyruvate | cytosol | 1.1.1.79, 1.1.1.81 | 1256220_._3_._peg_._530 or 1256220_._3_._peg_._530 | -
D-Glycerate:NAD+ 2-oxidoreductase | NAD + Glycerate <=> NADH + H+ + Hydroxypyruvate | cytosol | 1.1.1.26, 1.1.1.29, 1.1.1.81 | 1256220_._3_._peg_._530 or 1256220_._3_._peg_._530 or 1256220_._3_._peg_._530 | -
ATP:L-homoserine O-phosphotransferase | ATP + L-Homoserine <=> ADP + H+ + O-Phospho-L-homoserine | cytosol | 2.7.1.39 | 1256220_._3_._peg_._293 | -
O-phospho-L-homoserine phosphate-lyase (adding water;L-threonine-forming) | H2O + O-Phospho-L-homoserine => Phosphate + L-Threonine | cytosol | 4.2.3.1, 4.2.99.2 | 1256220_._3_._peg_._294 | -
L-threonine ammonia-lyase (2-oxobutanoate-forming) | L-Threonine => NH3 + 2-Oxobutyrate | cytosol | 4.3.1.19 | 1256220_._3_._peg_._2720 | -
L-Arginine:glycine amidinotransferase | Glycine + L-Arginine <=> Ornithine + Glycocyamine | cytosol | 2.1.4.1 | 1256220_._3_._peg_._1919 | -
rxn12191 | NADP + Choline <=> NADPH + H+ + Betaine aldehyde | cytosol | 1.1.1.-, 1.1.1.1 | 1256220_._3_._peg_._1168 or 1256220_._3_._peg_._2552 | -
choline dehydrogenase | NAD + Choline <=> NADH + H+ + Betaine aldehyde | cytosol | 1.1.1.1 | 1256220_._3_._peg_._1168 or 1256220_._3_._peg_._2552 | -
L-cystathionine cysteine-lyase (deaminating; 2-oxobutanoate-forming) | H2O + Cystathionine => NH3 + L-Cysteine + 2-Oxobutyrate | cytosol | 4.4.1.1 | 1256220_._3_._peg_._180 or 1256220_._3_._peg_._2884 | -
L-serine hydro-lyase (adding hydrogen sulfide, L-cysteine-forming) | L-Serine + H+ + H2S <=> H2O + L-Cysteine | cytosol | 4.2.1.22 | 1256220_._3_._peg_._2883 | -
L-serine ammonia-lyase | L-Serine => NH3 + Pyruvate | cytosol | 4.2.1.13, 4.3.1.17, 4.3.1.19 | 1256220_._3_._peg_._2067 and 1256220_._3_._peg_._2068 | -
dihydrolipoylprotein:NAD+ oxidoreductase | NAD + Dihydrolipolprotein <=> NADH + H+ + Lipoylprotein | cytosol | 1.8.1.4 | 1256220_._3_._peg_._2497 or 1256220_._3_._peg_._2497 | -
5,10-Methylenetetrahydrofolate:glycine hydroxymethyltransferase | H2O + Glycine + 5-10-Methylenetetrahydrofolate <=> L-Serine + Tetrahydrofolate | cytosol | 2.1.2.1 | 1256220_._3_._peg_._393 | -
L-serine hydro-lyase [adding 1-C-(indol-3-yl)glycerol 3-phosphate; L-tryptophan and glyceraldehyde-3-phosphate-forming] | L-Serine + Indoleglycerol phosphate => H2O + L-Tryptophan + Glyceraldehyde3-phosphate | cytosol | 4.2.1.20 | 1256220_._3_._peg_._956 and 1256220_._3_._peg_._957 | -
S-aminomethyldihydrolipoylprotein:(6S)-tetrahydrofolate aminomethyltransferase (ammonia-forming) | Tetrahydrofolate + S-Aminomethyldihydrolipoylprotein => NH3 + 5-10-Methylenetetrahydrofolate + Dihydrolipolprotein | cytosol | 2.1.2.10 | 1256220_._3_._peg_._2497 or 1256220_._3_._peg_._1632 | -